Organism: Bos taurus
Category: Metabolite Pathway / Metabolic

Description
A triglyceride (TG, triacylglycerol, TAG, or triacylglyceride) is an ester derived from glycerol and three fatty acids. Triglycerides are the main constituents of body fat in humans and other animals, as well as vegetable fat. They are also present in the blood to enable the bidirectional transference of adipose fat and blood glucose from the liver, and are a major component of human skin oils (Wikipedia). De novo biosynthesis of triglycerides is also known as the phosphatidic acid pathway, and it is mainly associated with the liver and adipose tissue. All membrane-localized enzymes are coloured dark green in the image. First, dihydroxyacetone phosphate (or glycerone phosphate) from glycolysis is used by the cytosolic enzyme glycerol-3-phosphate dehydrogenase [NAD(+)] to synthesize sn-glycerol 3-phosphate. Second, the mitochondrial outer membrane enzyme glycerol-3-phosphate acyltransferase esterifies an acyl-group to the sn-1 position of sn-glycerol 3-phosphate to form 1-acyl-sn-glycerol 3-phosphate (lysophosphatidic acid or LPA). The next three steps are localized to the endoplasmic reticulum membrane. The enzyme 1-acyl-sn-glycerol-3-phosphate acyltransferase converts LPA into phosphatidic acid (1,2-diacyl-sn-glycerol 3-phosphate) by esterifying an acyl-group to the sn-2 position of the glycerol backbone. Next, magnesium-dependent phosphatidate phosphatase catalyzes the conversion of phosphatidic acid into diacylglycerol. Last, the enzyme diacylglycerol O-acyltransferase synthesizes triacylglycerol from diacylglycerol and a fatty acyl-CoA.

Steps
1. NADH + Dihydroxyacetone phosphate + Hydrogen Ion => NAD + Glycerol 3-phosphate; enzyme: Glycerol-3-phosphate dehydrogenase [NAD(+)], cytoplasmic (GPD1)
2. Myristoleoyl-CoA + Glycerol 3-phosphate => Coenzyme A + LPA(14:1(9Z)/0:0); enzyme: Dihydroxyacetone phosphate acyltransferase (GNPAT)
3. Transport: LPA(14:1(9Z)/0:0) [Mitochondrial Outer Membrane] => LPA(14:1(9Z)/0:0) [Endoplasmic Reticulum Membrane]
4. Linoleoyl-CoA + LPA(14:1(9Z)/0:0) => Coenzyme A + PA(14:1(9Z)/18:2(9Z,12Z)); enzyme: 1-acyl-sn-glycerol-3-phosphate acyltransferase alpha (AGPAT1)
5. Water + PA(14:1(9Z)/18:2(9Z,12Z)) => DG(14:1(9Z)/18:2(9Z,12Z)/0:0) + Phosphate; enzyme: Lipin 1 (LPIN1)
6. Tetracosanoyl-CoA + DG(14:1(9Z)/18:2(9Z,12Z)/0:0) => Coenzyme A + TG(14:1(9Z)/18:2(9Z,12Z)/24:0); enzyme: Diacylglycerol O-acyltransferase 1 (DGAT1)

Linked pathways
Glycolysis via Dihydroxyacetone phosphate

Proteins
Glycerol-3-phosphate dehydrogenase [NAD(+)], cytoplasmic (GPD1, Q5EA88); Dihydroxyacetone phosphate acyltransferase (GNPAT, A4IF87); Lipin 1 (LPIN1, E1BPE8); Diacylglycerol O-acyltransferase 1 (DGAT1, Q8MK44); 1-acyl-sn-glycerol-3-phosphate acyltransferase alpha (AGPAT1, Q95JH2)

Metabolites
Coenzyme A; DG(14:1(9Z)/18:2(9Z,12Z)/0:0); Dihydroxyacetone phosphate; Glycerol 3-phosphate; Hydrogen Ion; LPA(14:1(9Z)/0:0); Linoleoyl-CoA; Myristoleoyl-CoA; NAD; NADH; PA(14:1(9Z)/18:2(9Z,12Z)); Phosphate; TG(14:1(9Z)/18:2(9Z,12Z)/24:0); Tetracosanoyl-CoA; Water

References
PMID 8944226, PMID 16305752, PMID 11860120, PMID 19393038, PMID 11827942, PMID 12077321

Pathway: De Novo Triacylglycerol Biosynthesis TG(14:1(9Z)/18:2(9Z,12Z)/24:0) (SMP0073281, PW074297)